Mergem of draft translated to metanetx (mergem v1.1.0) (natJimenez/eukaryo_methods): sphingolipid biosynthesis (yeast)
Organism: an organism or community that the file does not name
6 reactions and 8 genes.
The model file names no subsystems; reactions are grouped by the subsystem or pathway that their identifiers have in BiGG, VMH, KEGG or MetaCyc, so a group may be only a fragment of its pathway.

reaction | equation | compartment | EC | gene rule | PMID
serine C-stearoyltransferase | stearoyl-CoA + L-serine + H+ => 3-dehydrosphinganine (C20) + CO2 + CoA | cytosol | - | gp_EGW__ONE____ONE____FOUR____FIVE____SEVEN______FOUR____SIX______ONE__ or gp_EGV__NINE____NINE____NINE____NINE____FOUR______FOUR____SIX______ONE__ or gp_EGW__ZERO____FIVE____NINE____TWO____ZERO______FOUR____SIX______ONE__ or gp_EGW__ZERO____FIVE____NINE____TWO____ONE______FOUR____SIX______ONE__ | -
3-dehydrosphinganine reductase | 3-dehydrosphinganine (C20) + NADPH + H+ => sphinganine (C20) + NADP+ | cytosol | - | gp_EGV__NINE____EIGHT____SIX____SIX____TWO______FOUR____SIX______ONE__ | -
sphinganine (C20) C4-hydroxylase | sphinganine (C20) + oxygen + 2 a ferrocytochrome b5 + 2 H+ => phytosphingosine (C20) + H2O + 2 a ferricytochrome b5 | cytosol | - | gp_EGW__ZERO____SEVEN____SIX____ZERO____SIX______FOUR____SIX______ONE__ or gp_EGW__ZERO____SEVEN____SIX____ZERO____FIVE______FOUR____SIX______ONE__ or gp_EGW__ONE____ZERO____SEVEN____EIGHT____THREE______FOUR____SIX______ONE__ | -
serine palmitoyltransferase | palmitoyl-CoA + L-serine + H+ => 3-dehydrosphinganine (C18) + CO2 + CoA | cytosol | - | gp_EGW__ONE____ONE____FOUR____FIVE____SEVEN______FOUR____SIX______ONE__ or gp_EGV__NINE____NINE____NINE____NINE____FOUR______FOUR____SIX______ONE__ or gp_EGW__ZERO____FIVE____NINE____TWO____ZERO______FOUR____SIX______ONE__ or gp_EGW__ZERO____FIVE____NINE____TWO____ONE______FOUR____SIX______ONE__ | -
3-ketodihydrosphingosine reductase | 3-dehydrosphinganine (C18) + NADPH + H+ => sphinganine (C18) + NADP+ | cytosol | - | gp_EGV__NINE____EIGHT____SIX____SIX____TWO______FOUR____SIX______ONE__ | -
dihydrospingosine C-4 hydroxylase | sphinganine (C18) + oxygen + 2 a ferrocytochrome b5 + 2 H+ => phytosphingosine (C18) + H2O + 2 a ferricytochrome b5 | cytosol | - | gp_EGW__ZERO____SEVEN____SIX____ZERO____SIX______FOUR____SIX______ONE__ or gp_EGW__ZERO____SEVEN____SIX____ZERO____FIVE______FOUR____SIX______ONE__ or gp_EGW__ONE____ZERO____SEVEN____EIGHT____THREE______FOUR____SIX______ONE__ | -

Genes: gp_EGV__NINE____EIGHT____SIX____SIX____TWO______FOUR____SIX______ONE__, gp_EGW__ONE____ONE____FOUR____FIVE____SEVEN______FOUR____SIX______ONE__, gp_EGV__NINE____NINE____NINE____NINE____FOUR______FOUR____SIX______ONE__, gp_EGW__ZERO____FIVE____NINE____TWO____ZERO______FOUR____SIX______ONE__, gp_EGW__ZERO____FIVE____NINE____TWO____ONE______FOUR____SIX______ONE__, gp_EGW__ZERO____SEVEN____SIX____ZERO____SIX______FOUR____SIX______ONE__, gp_EGW__ZERO____SEVEN____SIX____ZERO____FIVE______FOUR____SIX______ONE__, gp_EGW__ONE____ZERO____SEVEN____EIGHT____THREE______FOUR____SIX______ONE__